One subsystem of KBase model GCF_000219725.1, a genome-scale metabolic model of Gracilinema caldarium DSM 7334: 9 reactions and 6 genes.
The model file names no subsystems; reactions are grouped by the subsystem or pathway that their identifiers have in BiGG, VMH, KEGG or MetaCyc, so a group may be only a fragment of its pathway.

- D-Ribulose5-phosphate -> Formate + H+ + 3-4-dihydroxy-2-butanone4-phosphate in the cytosol. D-ribulose 5-phosphate formate-lyase (L-3,4-dihydroxybutan-2-one 4-phosphate-forming) (EC 4.1.99.12), encoded by SPICA_RS00825 and SPICA_RS03795.
- 4--1-D-Ribitylamino-5-aminouracil + 3-4-dihydroxy-2-butanone4-phosphate <-> 2 H2O + Phosphate + H+ + 6-7-Dimethyl-8--1-D-ribityllumazine in the cytosol. 5-amino-6-(D-ribitylamino)uracil butanedionetransferase (EC 2.5.1.78), encoded by SPICA_RS00830.
- H+ + 2 6-7-Dimethyl-8--1-D-ribityllumazine -> Riboflavin + 4--1-D-Ribitylamino-5-aminouracil in the cytosol. 6,7-Dimethyl-8-(1-D-ribityl)lumazine:6,7-dimethyl-8-(1-D-ribityl)lumazine 2,3-butanediyltransferase (EC 2.5.1.9), encoded by SPICA_RS00820.
- ATP + Riboflavin -> ADP + FMN + H+ in the cytosol. ATP:riboflavin 5'-phosphotransferase (EC 2.7.1.26), no gene assigned.
- ATP + FMN -> PPi + FAD in the cytosol. ATP:FMN adenylyltransferase (EC 2.7.7.2), no gene assigned.
- 3 H2O + GTP -> PPi + Formate + 3 H+ + 2,5-Diamino-6-(5'-phosphoribosylamino)-4-pyrimidineone in the cytosol. GTP 7,8-8,9-dihydrolase (diphosphate-forming) (EC 3.5.4.25), encoded by SPICA_RS00825 and SPICA_RS03795.
- H2O + H+ + 2,5-Diamino-6-(5'-phosphoribosylamino)-4-pyrimidineone -> NH3 + 5-Amino-6--5-phosphoribosylaminouracil in the cytosol. 2,5-Diamino-6-hydroxy-4-(5-phosphoribosylamino)-pyrimidine 2-aminohydrolase (EC 3.5.4.26), encoded by SPICA_RS00815 and SPICA_RS13610.
- NADP + 5-Amino-6--5-phosphoribitylaminouracil <-> NADPH + H+ + 5-Amino-6--5-phosphoribosylaminouracil in the cytosol. 5-amino-6-(5-phosphoribitylamino)uracil:NADP+ 1'-oxidoreductase (EC 1.1.1.193), encoded by SPICA_RS00815 and SPICA_RS13610.
- H2O + 5-Amino-6--5-phosphoribitylaminouracil -> Phosphate + 4--1-D-Ribitylamino-5-aminouracil in the cytosol. pyrimidine phosphatase (EC 3.1.3.-, 3.1.3.104), no gene assigned.

Genes: SPICA_RS00825, SPICA_RS03795, SPICA_RS00830, SPICA_RS00820, SPICA_RS00815, SPICA_RS13610

Subsystem: Riboflavin metabolism